Dimethyl Sulfoxide Electron Transfer (SMP0464661)

Organism: Fusobacterium nucleatum subsp. animalis 3_1_33
Category: Metabolite Pathway / Metabolic
Propagated by homology from SMP0001906

Summary:
The pathway can start in various spots. First step in this case starts with NADH interacting with a menaquinone oxidoreductase resulting in the release of a NADH and a hydrogen Ion, at the same time in the inner membrane a menaquinone interacts with 2 electrons and 2 hydrogen ions thus releasing a menaquinol. This allows for 4 hydrogen ions to be transferred from the cytosol to the periplasmic space. The menaquinol then interacts with a dimethyl sulfoxide reductase resulting in the release of 2 hydrogen ion and 2 electrons. At the same time dimethyl sulfoxide and 2 hydrogen ions interact with the enzyme resulting in the release of a dimethyl sulfide and a water molecule, this reaction happening in the periplasmic space. The second set of reactions starts with a hydrogen interacting with a menaquinone oxidoreductase resulting in the release of two electrons being released into the inner membrane which then react with with 2 hydrogen ion and a menaquinone to produce a menaquinol. This menaquinol then reacts with a trimethylamine N-oxide reductase following the same steps as mentioned before. The third set of reactions starts with with formate interacting with a formate dehydrogenase-O resulting in a release of carbon dioxide and a hydrogen ion, this releases 2 electrons that interact with a menaquinone and two hydrogen ions. This releases a menaquinol which then reacts with a trimethylamine N-oxide reductase following the same steps as mentioned before